De Novo Triacylglycerol Biosynthesis TG(20:0/i-12:0/i-22:0) (SMP0109368, PW110411)

Organism: Bos taurus
Category: Metabolic

Summary:
A triglyceride (TG, triacylglycerol, TAG, or triacylglyceride) is an ester derived from glycerol and three fatty acids. Triglycerides are the main constituents of body fat in humans and other animals, as well as vegetable fat. They are also present in the blood to enable the bidirectional transference of adipose fat and blood glucose from the liver, and are a major component of human skin oils (Wikipedia). De novo biosynthesis of triglycerides is also known as the phosphatidic acid pathway, and it is mainly associated with the liver and adipose tissue. All membrane-localized enzymes are coloured dark green in the image. First, dihydroxyacetone phosphate (or glycerone phosphate) from glycolysis is used by the cytosolic enzyme glycerol-3-phosphate dehydrogenase [NAD(+)] to synthesize sn-glycerol 3-phosphate. Second, the mitochondrial outer membrane enzyme glycerol-3-phosphate acyltransferase esterifies an acyl-group to the sn-1 position of sn-glycerol 3-phosphate to form 1-acyl-sn-glycerol 3-phosphate (lysophosphatidic acid or LPA). The next three steps are localized to the endoplasmic reticulum membrane. The enzyme 1-acyl-sn-glycerol-3-phosphate acyltransferase converts LPA into phosphatidic acid (1,2-diacyl-sn-glycerol 3-phosphate) by esterifying an acyl-group to the sn-2 position of the glycerol backbone. Next, magnesium-dependent phosphatidate phosphatase catalyzes the conversion of phosphatidic acid into diacylglycerol. Last, the enzyme diacylglycerol O-acyltransferase synthesizes triacylglycerol from diacylglycerol and a fatty acyl-CoA.

Steps:
1. NADH + Dihydroxyacetone phosphate + Hydrogen Ion => NAD + Glycerol 3-phosphate; catalysed by Glycerol-3-phosphate dehydrogenase [NAD(+)], cytoplasmic (GPD1)
2. Eicosanoyl-CoA + Glycerol 3-phosphate => Coenzyme A + LPA(20:0/0:0); catalysed by Dihydroxyacetone phosphate acyltransferase (GNPAT)
3. Transport: LPA(20:0/0:0) [Mitochondrial Outer Membrane] => LPA(20:0/0:0) [Endoplasmic Reticulum Membrane]
4. LPA(20:0/0:0) + Isododecanoyl-CoA => Coenzyme A + PA(20:0/i-12:0); catalysed by 1-acyl-sn-glycerol-3-phosphate acyltransferase alpha (AGPAT1)
5. Water + PA(20:0/i-12:0) => DG(20:0/i-12:0/0:0) + Phosphate; catalysed by Lipin 1 (LPIN1)
6. DG(20:0/i-12:0/0:0) + Isodocosanoyl-CoA => Coenzyme A + TG(20:0/i-12:0/i-22:0); catalysed by Diacylglycerol O-acyltransferase 1 (DGAT1)

Linked pathways:
Glycolysis via Dihydroxyacetone phosphate

Proteins:
Glycerol-3-phosphate dehydrogenase [NAD(+)], cytoplasmic (GPD1, Q5EA88); Dihydroxyacetone phosphate acyltransferase (GNPAT, A4IF87); Lipin 1 (LPIN1, E1BPE8); Diacylglycerol O-acyltransferase 1 (DGAT1, Q8MK44); 1-acyl-sn-glycerol-3-phosphate acyltransferase alpha (AGPAT1, Q95JH2)

Metabolites:
Coenzyme A; DG(20:0/i-12:0/0:0); Dihydroxyacetone phosphate; Eicosanoyl-CoA; Glycerol 3-phosphate; Hydrogen Ion; Isodocosanoyl-CoA; Isododecanoyl-CoA; LPA(20:0/0:0); NAD; NADH; PA(20:0/i-12:0); Phosphate; TG(20:0/i-12:0/i-22:0); Water